modelKMX_galactosidase (edkerk/pcSecYeastSpecies): Transport (part 52 of 103)
Organism: an organism or community that the file does not name
21473 reactions and 269 genes.
The model file names no subsystems; reactions are grouped by the subsystem or pathway that their identifiers have in BiGG, VMH, KEGG or MetaCyc, so a group may be only a fragment of its pathway.

reaction | equation | compartment | EC | gene rule | PMID
r_1586_15_rvs_complex_formation | KLMA_30010_folding [cell envelope] → r 1586 15 rvs complex [cytoplasm] | several | - | - | -
r_1588_15_fwd_complex_formation | KLMA_30010_folding [cell envelope] → r 1588 15 fwd complex [cytoplasm] | several | - | - | -
r_1588_15_rvs_complex_formation | KLMA_30010_folding [cell envelope] → r 1588 15 rvs complex [cytoplasm] | several | - | - | -
Importing KLMA_30013 into m | KLMA 30013 peptide [cytoplasm] → KLMA 30013 peptide [mitochondrion] | several | - | - | -
export KLMA_30013 subunit from m | KLMA 30013 subunit [mitochondrion] → KLMA 30013 subunit [cytoplasm] | several | - | - | -
KLMA_30017_Post_translation_PSTA_sec_BIP_NEFS_complex | 14 ATP [cytoplasm] + 14 H2O [cytoplasm] + KLMA 30017 translocate 3 [cytoplasm] → 14 H+ [cytoplasm] + 14 ADP [cytoplasm] + 14 phosphate [cytoplasm] + KLMA_30017 [endoplasmic reticulum] | several | - | - | -
KLMA_30017_Survaliancecplx formation of misfoled protein_Yos9p_Hrd1p_Hrd3p | 8 Ubiquitin for Transfer [cytoplasm] + KLMA_30017_misf_G5 [endoplasmic reticulum] → 8 Ubiquitin [cytoplasm] + KLMA 30017 misf G6 [cytoplasm] | several | - | - | -
KLMA 30017 mature LDSV Arf1p Sec3p Sec5p Sec6p Sec8p Sec10p Sec15p Exo70p Exo84p Sec4p Chc1p Clc1p | H2O [cytoplasm] + GTP [cytoplasm] + KLMA 30017 mature[Golgi] [Golgi] → H+ [cytoplasm] + phosphate [cytoplasm] + GDP [cytoplasm] + KLMA_30017_folding [cell envelope] | several | - | - | -
r_1318_20_complex_formation | KLMA_30017_folding [cell envelope] → r 1318 20 complex [cytoplasm] | several | - | - | -
r_1319_20_fwd_complex_formation | KLMA_30017_folding [cell envelope] → r 1319 20 fwd complex [cytoplasm] | several | - | - | -
r_1319_20_rvs_complex_formation | KLMA_30017_folding [cell envelope] → r 1319 20 rvs complex [cytoplasm] | several | - | - | -
r_1322_10_complex_formation | KLMA_30017_folding [cell envelope] → r 1322 10 complex [cytoplasm] | several | - | - | -
r_1327_20_complex_formation | KLMA_30017_folding [cell envelope] → r 1327 20 complex [cytoplasm] | several | - | - | -
r_1330_20_complex_formation | KLMA_30017_folding [cell envelope] → r 1330 20 complex [cytoplasm] | several | - | - | -
r_1332_15_complex_formation | KLMA_30017_folding [cell envelope] → r 1332 15 complex [cytoplasm] | several | - | - | -
r_1340_11_complex_formation | KLMA_30017_folding [cell envelope] → r 1340 11 complex [cytoplasm] | several | - | - | -
r_1342_20_complex_formation | KLMA_30017_folding [cell envelope] → r 1342 20 complex [cytoplasm] | several | - | - | -
r_1345_14_complex_formation | KLMA_30017_folding [cell envelope] → r 1345 14 complex [cytoplasm] | several | - | - | -
r_1348_1_complex_formation | KLMA_30017_folding [cell envelope] → r 1348 1 complex [cytoplasm] | several | - | - | -
r_1354_21_complex_formation | KLMA_30017_folding [cell envelope] → r 1354 21 complex [cytoplasm] | several | - | - | -
r_1356_19_complex_formation | KLMA_30017_folding [cell envelope] → r 1356 19 complex [cytoplasm] | several | - | - | -
r_1357_22_complex_formation | KLMA_30017_folding [cell envelope] → r 1357 22 complex [cytoplasm] | several | - | - | -
r_1359_10_complex_formation | KLMA_30017_folding [cell envelope] → r 1359 10 complex [cytoplasm] | several | - | - | -
r_1361_21_complex_formation | KLMA_30017_folding [cell envelope] → r 1361 21 complex [cytoplasm] | several | - | - | -
r_1362_13_complex_formation | KLMA_30017_folding [cell envelope] → r 1362 13 complex [cytoplasm] | several | - | - | -
r_1363_22_complex_formation | KLMA_30017_folding [cell envelope] → r 1363 22 complex [cytoplasm] | several | - | - | -
r_1364_20_complex_formation | KLMA_30017_folding [cell envelope] → r 1364 20 complex [cytoplasm] | several | - | - | -
r_1365_24_complex_formation | KLMA_30017_folding [cell envelope] → r 1365 24 complex [cytoplasm] | several | - | - | -
r_1367_22_complex_formation | KLMA_30017_folding [cell envelope] → r 1367 22 complex [cytoplasm] | several | - | - | -
r_1368_20_complex_formation | KLMA_30017_folding [cell envelope] → r 1368 20 complex [cytoplasm] | several | - | - | -
r_1369_21_complex_formation | KLMA_30017_folding [cell envelope] → r 1369 21 complex [cytoplasm] | several | - | - | -
r_1370_11_complex_formation | KLMA_30017_folding [cell envelope] → r 1370 11 complex [cytoplasm] | several | - | - | -
r_1371_21_complex_formation | KLMA_30017_folding [cell envelope] → r 1371 21 complex [cytoplasm] | several | - | - | -
r_1373_21_complex_formation | KLMA_30017_folding [cell envelope] → r 1373 21 complex [cytoplasm] | several | - | - | -
r_1374_20_complex_formation | KLMA_30017_folding [cell envelope] → r 1374 20 complex [cytoplasm] | several | - | - | -
r_1375_21_complex_formation | KLMA_30017_folding [cell envelope] → r 1375 21 complex [cytoplasm] | several | - | - | -
r_1376_20_complex_formation | KLMA_30017_folding [cell envelope] → r 1376 20 complex [cytoplasm] | several | - | - | -
r_1377_22_complex_formation | KLMA_30017_folding [cell envelope] → r 1377 22 complex [cytoplasm] | several | - | - | -
r_1378_22_complex_formation | KLMA_30017_folding [cell envelope] → r 1378 22 complex [cytoplasm] | several | - | - | -
r_1379_21_complex_formation | KLMA_30017_folding [cell envelope] → r 1379 21 complex [cytoplasm] | several | - | - | -
r_1401_20_complex_formation | KLMA_30017_folding [cell envelope] → r 1401 20 complex [cytoplasm] | several | - | - | -
r_1402_20_complex_formation | KLMA_30017_folding [cell envelope] → r 1402 20 complex [cytoplasm] | several | - | - | -
r_1403_20_complex_formation | KLMA_30017_folding [cell envelope] → r 1403 20 complex [cytoplasm] | several | - | - | -
r_1559_20_complex_formation | KLMA_30017_folding [cell envelope] → r 1559 20 complex [cytoplasm] | several | - | - | -
r_1560_20_complex_formation | KLMA_30017_folding [cell envelope] → r 1560 20 complex [cytoplasm] | several | - | - | -
KLMA_30019 Signal peptidase | H2O [cytoplasm] + KLMA 30019 translocate 3 [cytoplasm] → KLMA_30019 [endoplasmic reticulum] + KLMA_30019_sp [endoplasmic reticulum] | several | - | - | -
KLMA_30019_ERNG_NG_OSTC_complex ER N-glycosylation | 2 Glucose(3)Mannose(9)GlucoseNAc(2)-PP-dolichol [endoplasmic reticulum] + KLMA_30019 [endoplasmic reticulum] → 2 dolichyl phosphate[endoplasmic reticulum] + KLMA_30019_G3M9 [endoplasmic reticulum] | several | - | - | -
KLMA_30019_export sp to cytosol | KLMA_30019_sp [endoplasmic reticulum] → KLMA 30019 sp [cytoplasm] | several | - | - | -
KLMA_30019_M9_Survaliancecplx formation of misfoled protein_Yos9p_Hrd1p_Hrd3p | 8 Ubiquitin for Transfer [cytoplasm] + KLMA_30019_M9_misf_G5 [endoplasmic reticulum] → 8 Ubiquitin [cytoplasm] + KLMA 30019 M9 misf G6 [cytoplasm] | several | - | - | -
KLMA 30019 M9 ERAD sec Dsk2p Rad23p Png1p Uba1p complex | KLMA 30019 M9 misf G6 [cytoplasm] → 4 N-acetyl-alpha-D-glucosamine 1-phosphate [cytoplasm] + 14 D-mannose [endoplasmic reticulum] + KLMA 30019 misfolding [cytoplasm] | several | - | - | -
KLMA 30019 M8 GNG G4 mature transportFromGolgiToOthercompartment | KLMA 30019 M8 GNG G4 mature[Golgi] [Golgi] → KLMA 30019 folding [cytoplasm] | several | - | - | -
KLMA_30028 Signal peptidase | H2O [cytoplasm] + KLMA 30028 translocate 3 [cytoplasm] → KLMA_30028 [endoplasmic reticulum] + KLMA_30028_sp [endoplasmic reticulum] | several | - | - | -
KLMA_30028_OG_EROG_Pmt2p_Pmt5p_Pmt1p_Pmt6p_Pmt4p_Pmt3p_complex ER O-glycosylation | 2 dolichyl D-mannosyl phosphate [endoplasmic reticulum] + KLMA_30028 [endoplasmic reticulum] → 2 dolichyl phosphate[endoplasmic reticulum] + KLMA_30028_OG_M1 [endoplasmic reticulum] | several | - | - | -
KLMA_30028_OG_M1_ERNG_NG_OSTC_complex ER N-glycosylation | 2 Glucose(3)Mannose(9)GlucoseNAc(2)-PP-dolichol [endoplasmic reticulum] + KLMA_30028_OG_M1 [endoplasmic reticulum] → 2 dolichyl phosphate[endoplasmic reticulum] + KLMA_30028_OG_M1_G3M9 [endoplasmic reticulum] | several | - | - | -
KLMA_30028_export sp to cytosol | KLMA_30028_sp [endoplasmic reticulum] → KLMA 30028 sp [cytoplasm] | several | - | - | -
KLMA 30028 OG M1 M9 ERADM sec Sbh1p Sss1p Ssh1p Cdc48p Ubx2p Ufd1p Npl4p complex | 8 Ubiquitin for Transfer [cytoplasm] + KLMA_30028_OG_M1_M9_misf_G5 [endoplasmic reticulum] → 8 Ubiquitin [cytoplasm] + KLMA 30028 OG M1 M9 misf G6 [cytoplasm] | several | - | - | -
KLMA 30028 OG M1 M9 ERAD sec Dsk2p Rad23p Png1p Uba1p complex | KLMA 30028 OG M1 M9 misf G6 [cytoplasm] → 4 N-acetyl-alpha-D-glucosamine 1-phosphate [cytoplasm] + 16 D-mannose [endoplasmic reticulum] + KLMA 30028 misfolding [cytoplasm] | several | - | - | -
KLMA 30028 OG M1 M8 GNG G4 GOG G2 mature GLER COPI formation Arf1p Gea1p Gea2p Rer1p Erd2p Cop1p Sec26p Sec27p Sec21p Ret2p Sec28p Ret3p | 2 H2O [cytoplasm] + 2 GTP [cytoplasm] + KLMA 30028 OG M1 M8 GNG G4 GOG G2 mature[Golgi] [Golgi] → 2 H+ [cytoplasm] + 2 phosphate [cytoplasm] + 2 GDP [cytoplasm] + KLMA 30028 OG M1 M8 GNG G4 GOG G2 mature COPI G1 [cytoplasm] | several | - | - | -
KLMA 30028 OG M1 M8 GNG G4 GOG G2 mature GLER COPI uncoating and fission Rer1p Ret2p Cop1p Sec27p Sec21p Bet1p | KLMA 30028 OG M1 M8 GNG G4 GOG G2 mature COPI G1 [cytoplasm] → KLMA_30028_mature [endoplasmic reticulum] | several | - | - | -
KLMA_30031 Signal peptidase | H2O [cytoplasm] + KLMA 30031 translocate 3 [cytoplasm] → KLMA_30031 [endoplasmic reticulum] + KLMA_30031_sp [endoplasmic reticulum] | several | - | - | -
KLMA_30031_OG_EROG_Pmt2p_Pmt5p_Pmt1p_Pmt6p_Pmt4p_Pmt3p_complex ER O-glycosylation | 2 dolichyl D-mannosyl phosphate [endoplasmic reticulum] + KLMA_30031 [endoplasmic reticulum] → 2 dolichyl phosphate[endoplasmic reticulum] + KLMA_30031_OG_M1 [endoplasmic reticulum] | several | - | - | -
KLMA_30031_OG_M1_ERNG_NG_OSTC_complex ER N-glycosylation | Glucose(3)Mannose(9)GlucoseNAc(2)-PP-dolichol [endoplasmic reticulum] + KLMA_30031_OG_M1 [endoplasmic reticulum] → dolichyl phosphate[endoplasmic reticulum] + KLMA_30031_OG_M1_G3M9 [endoplasmic reticulum] | several | - | - | -
KLMA_30031_export sp to cytosol | KLMA_30031_sp [endoplasmic reticulum] → KLMA 30031 sp [cytoplasm] | several | - | - | -
KLMA_30031_OG_M1_M9_Survaliancecplx formation of misfoled protein_Yos9p_Hrd1p_Hrd3p | 8 Ubiquitin for Transfer [cytoplasm] + KLMA_30031_OG_M1_M9_misf_G5 [endoplasmic reticulum] → 8 Ubiquitin [cytoplasm] + KLMA 30031 OG M1 M9 misf G6 [cytoplasm] | several | - | - | -
KLMA 30031 OG M1 M9 ERAD sec Dsk2p Rad23p Png1p Uba1p complex | KLMA 30031 OG M1 M9 misf G6 [cytoplasm] → 2 N-acetyl-alpha-D-glucosamine 1-phosphate [cytoplasm] + 9 D-mannose [endoplasmic reticulum] + KLMA 30031 misfolding [cytoplasm] | several | - | - | -
KLMA_30034 Signal peptidase | H2O [cytoplasm] + KLMA 30034 translocate 3 [cytoplasm] → KLMA_30034 [endoplasmic reticulum] + KLMA_30034_sp [endoplasmic reticulum] | several | - | - | -
KLMA_30034_ERNG_NG_OSTC_complex ER N-glycosylation | 8 Glucose(3)Mannose(9)GlucoseNAc(2)-PP-dolichol [endoplasmic reticulum] + KLMA_30034 [endoplasmic reticulum] → 8 dolichyl phosphate[endoplasmic reticulum] + KLMA_30034_G3M9 [endoplasmic reticulum] | several | - | - | -
KLMA_30034_export sp to cytosol | KLMA_30034_sp [endoplasmic reticulum] → KLMA 30034 sp [cytoplasm] | several | - | - | -
KLMA_30034_M9_Survaliancecplx formation of misfoled protein_Yos9p_Hrd1p_Hrd3p | 8 Ubiquitin for Transfer [cytoplasm] + KLMA_30034_M9_misf_G5 [endoplasmic reticulum] → 8 Ubiquitin [cytoplasm] + KLMA 30034 M9 misf G6 [cytoplasm] | several | - | - | -
KLMA 30034 M9 ERAD sec Dsk2p Rad23p Png1p Uba1p complex | KLMA 30034 M9 misf G6 [cytoplasm] → 16 N-acetyl-alpha-D-glucosamine 1-phosphate [cytoplasm] + 56 D-mannose [endoplasmic reticulum] + KLMA 30034 misfolding [cytoplasm] | several | - | - | -
KLMA 30034 M8 GNG G4 mature LDSV Arf1p Sec3p Sec5p Sec6p Sec8p Sec10p Sec15p Exo70p Exo84p Sec4p Chc1p Clc1p | H2O [cytoplasm] + GTP [cytoplasm] + KLMA 30034 M8 GNG G4 mature[Golgi] [Golgi] → H+ [cytoplasm] + phosphate [cytoplasm] + GDP [cytoplasm] + KLMA_30034_folding [cell envelope] | several | - | - | -
r_1218_3_complex_formation | KLMA_30034_folding [cell envelope] → r 1218 3 complex [cytoplasm] | several | - | - | -
r_1241_4_complex_formation | KLMA_30034_folding [cell envelope] → r 1241 4 complex [cytoplasm] | several | - | - | -
r_1243_8_complex_formation | KLMA_30034_folding [cell envelope] → r 1243 8 complex [cytoplasm] | several | - | - | -
r_1256_9_complex_formation | KLMA_30034_folding [cell envelope] → r 1256 9 complex [cytoplasm] | several | - | - | -
r_1296_3_complex_formation | KLMA_30034_folding [cell envelope] → r 1296 3 complex [cytoplasm] | several | - | - | -
r_1297_8_complex_formation | KLMA_30034_folding [cell envelope] → r 1297 8 complex [cytoplasm] | several | - | - | -
KLMA_30035 Signal peptidase | H2O [cytoplasm] + KLMA 30035 translocate 3 [cytoplasm] → KLMA_30035 [endoplasmic reticulum] + KLMA_30035_sp [endoplasmic reticulum] | several | - | - | -
KLMA_30035_export sp to cytosol | KLMA_30035_sp [endoplasmic reticulum] → KLMA 30035 sp [cytoplasm] | several | - | - | -
KLMA_30035_ERADM_sec_Sbh1p_Sss1p_Ssh1p_Cdc48p_Ubx2p_Ufd1p_Npl4p_complex | 8 Ubiquitin for Transfer [cytoplasm] + KLMA_30035_misf_G5 [endoplasmic reticulum] → 8 Ubiquitin [cytoplasm] + KLMA 30035 misf G6 [cytoplasm] | several | - | - | -
KLMA 30035 mature GLER COPI formation Arf1p Gea1p Gea2p Rer1p Erd2p Cop1p Sec26p Sec27p Sec21p Ret2p Sec28p Ret3p | 2 H2O [cytoplasm] + 2 GTP [cytoplasm] + KLMA 30035 mature[Golgi] [Golgi] → 2 H+ [cytoplasm] + 2 phosphate [cytoplasm] + 2 GDP [cytoplasm] + KLMA 30035 mature COPI G1 [cytoplasm] | several | - | - | -
KLMA 30035 mature GLER COPI uncoating and fission Rer1p Ret2p Cop1p Sec27p Sec21p Bet1p | KLMA 30035 mature COPI G1 [cytoplasm] → KLMA_30035_mature [endoplasmic reticulum] | several | - | - | -
KLMA_30035_mature_GLER3_final demand | KLMA_30035_mature [endoplasmic reticulum] → KLMA_30035_folding [endoplasmic reticulum membrane] | several | - | - | -
r_0362_complex_formation | KLMA_30035_folding [endoplasmic reticulum membrane] → r 0362 complex [cytoplasm] | several | - | - | -
r_0375_2_complex_formation | KLMA_30035_folding [endoplasmic reticulum membrane] → r 0375 2 complex [cytoplasm] | several | - | - | -
r_0381_complex_formation | KLMA_30035_folding [endoplasmic reticulum membrane] → r 0381 complex [cytoplasm] | several | - | - | -
KLMA_30063 Signal peptidase | H2O [cytoplasm] + KLMA 30063 translocate 3 [cytoplasm] → KLMA_30063 [endoplasmic reticulum] + KLMA_30063_sp [endoplasmic reticulum] | several | - | - | -
KLMA_30063_ERNG_NG_OSTC_complex ER N-glycosylation | Glucose(3)Mannose(9)GlucoseNAc(2)-PP-dolichol [endoplasmic reticulum] + KLMA_30063 [endoplasmic reticulum] → dolichyl phosphate[endoplasmic reticulum] + KLMA_30063_G3M9 [endoplasmic reticulum] | several | - | - | -
KLMA_30063_export sp to cytosol | KLMA_30063_sp [endoplasmic reticulum] → KLMA 30063 sp [cytoplasm] | several | - | - | -
KLMA_30063_M9_Survaliancecplx formation of misfoled protein_Yos9p_Hrd1p_Hrd3p | 8 Ubiquitin for Transfer [cytoplasm] + KLMA_30063_M9_misf_G5 [endoplasmic reticulum] → 8 Ubiquitin [cytoplasm] + KLMA 30063 M9 misf G6 [cytoplasm] | several | - | - | -
KLMA 30063 M9 ERAD sec Dsk2p Rad23p Png1p Uba1p complex | KLMA 30063 M9 misf G6 [cytoplasm] → 2 N-acetyl-alpha-D-glucosamine 1-phosphate [cytoplasm] + 7 D-mannose [endoplasmic reticulum] + KLMA 30063 misfolding [cytoplasm] | several | - | - | -
KLMA 30063 M8 GNG G4 mature LDSV Arf1p Sec3p Sec5p Sec6p Sec8p Sec10p Sec15p Exo70p Exo84p Sec4p Chc1p Clc1p | H2O [cytoplasm] + GTP [cytoplasm] + KLMA 30063 M8 GNG G4 mature[Golgi] [Golgi] → H+ [cytoplasm] + phosphate [cytoplasm] + GDP [cytoplasm] + KLMA_30063_folding [cell envelope] | several | - | - | -
r_0402_1_complex_formation | KLMA_30063_folding [cell envelope] → r 0402 1 complex [cytoplasm] | several | - | - | -
KLMA_30073_Post_translation_PSTA_sec_BIP_NEFS_complex | 14 ATP [cytoplasm] + 14 H2O [cytoplasm] + KLMA 30073 translocate 3 [cytoplasm] → 14 H+ [cytoplasm] + 14 ADP [cytoplasm] + 14 phosphate [cytoplasm] + KLMA_30073 [endoplasmic reticulum] | several | - | - | -
KLMA_30073_Survaliancecplx formation of misfoled protein_Yos9p_Hrd1p_Hrd3p | 8 Ubiquitin for Transfer [cytoplasm] + KLMA_30073_misf_G5 [endoplasmic reticulum] → 8 Ubiquitin [cytoplasm] + KLMA 30073 misf G6 [cytoplasm] | several | - | - | -
KLMA 30073 mature LDSV Arf1p Sec3p Sec5p Sec6p Sec8p Sec10p Sec15p Exo70p Exo84p Sec4p Chc1p Clc1p | H2O [cytoplasm] + GTP [cytoplasm] + KLMA 30073 mature[Golgi] [Golgi] → H+ [cytoplasm] + phosphate [cytoplasm] + GDP [cytoplasm] + KLMA_30073_folding [cell envelope] | several | - | - | -
r_1318_19_complex_formation | KLMA_30073_folding [cell envelope] → r 1318 19 complex [cytoplasm] | several | - | - | -
r_1319_19_fwd_complex_formation | KLMA_30073_folding [cell envelope] → r 1319 19 fwd complex [cytoplasm] | several | - | - | -
r_1319_19_rvs_complex_formation | KLMA_30073_folding [cell envelope] → r 1319 19 rvs complex [cytoplasm] | several | - | - | -
r_1327_19_complex_formation | KLMA_30073_folding [cell envelope] → r 1327 19 complex [cytoplasm] | several | - | - | -
r_1330_19_complex_formation | KLMA_30073_folding [cell envelope] → r 1330 19 complex [cytoplasm] | several | - | - | -
r_1332_14_complex_formation | KLMA_30073_folding [cell envelope] → r 1332 14 complex [cytoplasm] | several | - | - | -
r_1340_10_complex_formation | KLMA_30073_folding [cell envelope] → r 1340 10 complex [cytoplasm] | several | - | - | -
r_1342_19_complex_formation | KLMA_30073_folding [cell envelope] → r 1342 19 complex [cytoplasm] | several | - | - | -
r_1354_19_complex_formation | KLMA_30073_folding [cell envelope] → r 1354 19 complex [cytoplasm] | several | - | - | -
r_1356_17_complex_formation | KLMA_30073_folding [cell envelope] → r 1356 17 complex [cytoplasm] | several | - | - | -
r_1357_20_complex_formation | KLMA_30073_folding [cell envelope] → r 1357 20 complex [cytoplasm] | several | - | - | -
r_1361_19_complex_formation | KLMA_30073_folding [cell envelope] → r 1361 19 complex [cytoplasm] | several | - | - | -
r_1363_20_complex_formation | KLMA_30073_folding [cell envelope] → r 1363 20 complex [cytoplasm] | several | - | - | -
r_1365_19_complex_formation | KLMA_30073_folding [cell envelope] → r 1365 19 complex [cytoplasm] | several | - | - | -
r_1367_20_complex_formation | KLMA_30073_folding [cell envelope] → r 1367 20 complex [cytoplasm] | several | - | - | -
r_1368_18_complex_formation | KLMA_30073_folding [cell envelope] → r 1368 18 complex [cytoplasm] | several | - | - | -
r_1369_19_complex_formation | KLMA_30073_folding [cell envelope] → r 1369 19 complex [cytoplasm] | several | - | - | -
r_1370_10_complex_formation | KLMA_30073_folding [cell envelope] → r 1370 10 complex [cytoplasm] | several | - | - | -
r_1371_19_complex_formation | KLMA_30073_folding [cell envelope] → r 1371 19 complex [cytoplasm] | several | - | - | -
r_1373_19_complex_formation | KLMA_30073_folding [cell envelope] → r 1373 19 complex [cytoplasm] | several | - | - | -
r_1374_19_complex_formation | KLMA_30073_folding [cell envelope] → r 1374 19 complex [cytoplasm] | several | - | - | -
r_1375_19_complex_formation | KLMA_30073_folding [cell envelope] → r 1375 19 complex [cytoplasm] | several | - | - | -
r_1377_20_complex_formation | KLMA_30073_folding [cell envelope] → r 1377 20 complex [cytoplasm] | several | - | - | -
r_1378_20_complex_formation | KLMA_30073_folding [cell envelope] → r 1378 20 complex [cytoplasm] | several | - | - | -
r_1379_19_complex_formation | KLMA_30073_folding [cell envelope] → r 1379 19 complex [cytoplasm] | several | - | - | -
r_1401_19_complex_formation | KLMA_30073_folding [cell envelope] → r 1401 19 complex [cytoplasm] | several | - | - | -
r_1402_19_complex_formation | KLMA_30073_folding [cell envelope] → r 1402 19 complex [cytoplasm] | several | - | - | -
r_1403_19_complex_formation | KLMA_30073_folding [cell envelope] → r 1403 19 complex [cytoplasm] | several | - | - | -
r_1451_9_fwd_complex_formation | KLMA_30073_folding [cell envelope] → r 1451 9 fwd complex [cytoplasm] | several | - | - | -
r_1451_9_rvs_complex_formation | KLMA_30073_folding [cell envelope] → r 1451 9 rvs complex [cytoplasm] | several | - | - | -
r_1452_13_fwd_complex_formation | KLMA_30073_folding [cell envelope] → r 1452 13 fwd complex [cytoplasm] | several | - | - | -
r_1452_13_rvs_complex_formation | KLMA_30073_folding [cell envelope] → r 1452 13 rvs complex [cytoplasm] | several | - | - | -
r_1453_15_fwd_complex_formation | KLMA_30073_folding [cell envelope] → r 1453 15 fwd complex [cytoplasm] | several | - | - | -
r_1453_15_rvs_complex_formation | KLMA_30073_folding [cell envelope] → r 1453 15 rvs complex [cytoplasm] | several | - | - | -
r_1454_4_fwd_complex_formation | KLMA_30073_folding [cell envelope] → r 1454 4 fwd complex [cytoplasm] | several | - | - | -
r_1454_4_rvs_complex_formation | KLMA_30073_folding [cell envelope] → r 1454 4 rvs complex [cytoplasm] | several | - | - | -
r_1456_4_fwd_complex_formation | KLMA_30073_folding [cell envelope] → r 1456 4 fwd complex [cytoplasm] | several | - | - | -
r_1456_4_rvs_complex_formation | KLMA_30073_folding [cell envelope] → r 1456 4 rvs complex [cytoplasm] | several | - | - | -
r_1458_15_fwd_complex_formation | KLMA_30073_folding [cell envelope] → r 1458 15 fwd complex [cytoplasm] | several | - | - | -
r_1458_15_rvs_complex_formation | KLMA_30073_folding [cell envelope] → r 1458 15 rvs complex [cytoplasm] | several | - | - | -
r_1459_16_fwd_complex_formation | KLMA_30073_folding [cell envelope] → r 1459 16 fwd complex [cytoplasm] | several | - | - | -
r_1459_16_rvs_complex_formation | KLMA_30073_folding [cell envelope] → r 1459 16 rvs complex [cytoplasm] | several | - | - | -
r_1460_17_fwd_complex_formation | KLMA_30073_folding [cell envelope] → r 1460 17 fwd complex [cytoplasm] | several | - | - | -
r_1460_17_rvs_complex_formation | KLMA_30073_folding [cell envelope] → r 1460 17 rvs complex [cytoplasm] | several | - | - | -
r_1462_7_fwd_complex_formation | KLMA_30073_folding [cell envelope] → r 1462 7 fwd complex [cytoplasm] | several | - | - | -
r_1462_7_rvs_complex_formation | KLMA_30073_folding [cell envelope] → r 1462 7 rvs complex [cytoplasm] | several | - | - | -
r_1463_7_fwd_complex_formation | KLMA_30073_folding [cell envelope] → r 1463 7 fwd complex [cytoplasm] | several | - | - | -
r_1463_7_rvs_complex_formation | KLMA_30073_folding [cell envelope] → r 1463 7 rvs complex [cytoplasm] | several | - | - | -
r_1464_17_fwd_complex_formation | KLMA_30073_folding [cell envelope] → r 1464 17 fwd complex [cytoplasm] | several | - | - | -
r_1464_17_rvs_complex_formation | KLMA_30073_folding [cell envelope] → r 1464 17 rvs complex [cytoplasm] | several | - | - | -
Importing KLMA_30089 into m | KLMA 30089 peptide [cytoplasm] → KLMA 30089 peptide [mitochondrion] | several | - | - | -
export KLMA_30089 subunit from m | KLMA 30089 subunit [mitochondrion] → KLMA 30089 subunit [cytoplasm] | several | - | - | -
KLMA_30093 Signal peptidase | H2O [cytoplasm] + KLMA 30093 translocate 3 [cytoplasm] → KLMA_30093 [endoplasmic reticulum] + KLMA_30093_sp [endoplasmic reticulum] | several | - | - | -
KLMA_30093_ERNG_NG_OSTC_complex ER N-glycosylation | 2 Glucose(3)Mannose(9)GlucoseNAc(2)-PP-dolichol [endoplasmic reticulum] + KLMA_30093 [endoplasmic reticulum] → 2 dolichyl phosphate[endoplasmic reticulum] + KLMA_30093_G3M9 [endoplasmic reticulum] | several | - | - | -
KLMA_30093_export sp to cytosol | KLMA_30093_sp [endoplasmic reticulum] → KLMA 30093 sp [cytoplasm] | several | - | - | -
KLMA_30093_M9_Survaliancecplx formation of misfoled protein_Yos9p_Hrd1p_Hrd3p | 8 Ubiquitin for Transfer [cytoplasm] + KLMA_30093_M9_misf_G5 [endoplasmic reticulum] → 8 Ubiquitin [cytoplasm] + KLMA 30093 M9 misf G6 [cytoplasm] | several | - | - | -
KLMA 30093 M9 ERAD sec Dsk2p Rad23p Png1p Uba1p complex | KLMA 30093 M9 misf G6 [cytoplasm] → 4 N-acetyl-alpha-D-glucosamine 1-phosphate [cytoplasm] + 14 D-mannose [endoplasmic reticulum] + KLMA 30093 misfolding [cytoplasm] | several | - | - | -
KLMA 30093 M8 GNG G4 mature LDSV Arf1p Sec3p Sec5p Sec6p Sec8p Sec10p Sec15p Exo70p Exo84p Sec4p Chc1p Clc1p | H2O [cytoplasm] + GTP [cytoplasm] + KLMA 30093 M8 GNG G4 mature[Golgi] [Golgi] → H+ [cytoplasm] + phosphate [cytoplasm] + GDP [cytoplasm] + KLMA_30093_folding [cell envelope] | several | - | - | -
r_1311_1_fwd_complex_formation | KLMA_30093_folding [cell envelope] → r 1311 1 fwd complex [cytoplasm] | several | - | - | -
r_1311_1_rvs_complex_formation | KLMA_30093_folding [cell envelope] → r 1311 1 rvs complex [cytoplasm] | several | - | - | -
r_1312_1_fwd_complex_formation | KLMA_30093_folding [cell envelope] → r 1312 1 fwd complex [cytoplasm] | several | - | - | -
r_1312_1_rvs_complex_formation | KLMA_30093_folding [cell envelope] → r 1312 1 rvs complex [cytoplasm] | several | - | - | -
r_1313_1_fwd_complex_formation | KLMA_30093_folding [cell envelope] → r 1313 1 fwd complex [cytoplasm] | several | - | - | -
r_1313_1_rvs_complex_formation | KLMA_30093_folding [cell envelope] → r 1313 1 rvs complex [cytoplasm] | several | - | - | -
r_1315_1_fwd_complex_formation | KLMA_30093_folding [cell envelope] → r 1315 1 fwd complex [cytoplasm] | several | - | - | -
r_1315_1_rvs_complex_formation | KLMA_30093_folding [cell envelope] → r 1315 1 rvs complex [cytoplasm] | several | - | - | -
r_1316_1_fwd_complex_formation | KLMA_30093_folding [cell envelope] → r 1316 1 fwd complex [cytoplasm] | several | - | - | -
r_1316_1_rvs_complex_formation | KLMA_30093_folding [cell envelope] → r 1316 1 rvs complex [cytoplasm] | several | - | - | -
r_1317_1_fwd_complex_formation | KLMA_30093_folding [cell envelope] → r 1317 1 fwd complex [cytoplasm] | several | - | - | -
r_1317_1_rvs_complex_formation | KLMA_30093_folding [cell envelope] → r 1317 1 rvs complex [cytoplasm] | several | - | - | -
r_1347_1_fwd_complex_formation | KLMA_30093_folding [cell envelope] → r 1347 1 fwd complex [cytoplasm] | several | - | - | -
r_1347_1_rvs_complex_formation | KLMA_30093_folding [cell envelope] → r 1347 1 rvs complex [cytoplasm] | several | - | - | -
r_1400_1_fwd_complex_formation | KLMA_30093_folding [cell envelope] → r 1400 1 fwd complex [cytoplasm] | several | - | - | -
r_1400_1_rvs_complex_formation | KLMA_30093_folding [cell envelope] → r 1400 1 rvs complex [cytoplasm] | several | - | - | -
r_1405_5_fwd_complex_formation | KLMA_30093_folding [cell envelope] → r 1405 5 fwd complex [cytoplasm] | several | - | - | -
r_1405_5_rvs_complex_formation | KLMA_30093_folding [cell envelope] → r 1405 5 rvs complex [cytoplasm] | several | - | - | -
r_1406_3_fwd_complex_formation | KLMA_30093_folding [cell envelope] → r 1406 3 fwd complex [cytoplasm] | several | - | - | -
r_1406_3_rvs_complex_formation | KLMA_30093_folding [cell envelope] → r 1406 3 rvs complex [cytoplasm] | several | - | - | -
r_1407_5_fwd_complex_formation | KLMA_30093_folding [cell envelope] → r 1407 5 fwd complex [cytoplasm] | several | - | - | -
r_1407_5_rvs_complex_formation | KLMA_30093_folding [cell envelope] → r 1407 5 rvs complex [cytoplasm] | several | - | - | -
r_1408_4_fwd_complex_formation | KLMA_30093_folding [cell envelope] → r 1408 4 fwd complex [cytoplasm] | several | - | - | -
r_1408_4_rvs_complex_formation | KLMA_30093_folding [cell envelope] → r 1408 4 rvs complex [cytoplasm] | several | - | - | -
r_1409_5_fwd_complex_formation | KLMA_30093_folding [cell envelope] → r 1409 5 fwd complex [cytoplasm] | several | - | - | -
r_1409_5_rvs_complex_formation | KLMA_30093_folding [cell envelope] → r 1409 5 rvs complex [cytoplasm] | several | - | - | -
r_1410_2_fwd_complex_formation | KLMA_30093_folding [cell envelope] → r 1410 2 fwd complex [cytoplasm] | several | - | - | -
r_1410_2_rvs_complex_formation | KLMA_30093_folding [cell envelope] → r 1410 2 rvs complex [cytoplasm] | several | - | - | -
r_1411_2_fwd_complex_formation | KLMA_30093_folding [cell envelope] → r 1411 2 fwd complex [cytoplasm] | several | - | - | -
r_1411_2_rvs_complex_formation | KLMA_30093_folding [cell envelope] → r 1411 2 rvs complex [cytoplasm] | several | - | - | -
r_1412_4_fwd_complex_formation | KLMA_30093_folding [cell envelope] → r 1412 4 fwd complex [cytoplasm] | several | - | - | -
r_1412_4_rvs_complex_formation | KLMA_30093_folding [cell envelope] → r 1412 4 rvs complex [cytoplasm] | several | - | - | -
r_1413_4_fwd_complex_formation | KLMA_30093_folding [cell envelope] → r 1413 4 fwd complex [cytoplasm] | several | - | - | -
r_1413_4_rvs_complex_formation | KLMA_30093_folding [cell envelope] → r 1413 4 rvs complex [cytoplasm] | several | - | - | -
r_1416_4_fwd_complex_formation | KLMA_30093_folding [cell envelope] → r 1416 4 fwd complex [cytoplasm] | several | - | - | -
r_1416_4_rvs_complex_formation | KLMA_30093_folding [cell envelope] → r 1416 4 rvs complex [cytoplasm] | several | - | - | -
r_1418_7_fwd_complex_formation | KLMA_30093_folding [cell envelope] → r 1418 7 fwd complex [cytoplasm] | several | - | - | -
r_1418_7_rvs_complex_formation | KLMA_30093_folding [cell envelope] → r 1418 7 rvs complex [cytoplasm] | several | - | - | -
r_1419_5_fwd_complex_formation | KLMA_30093_folding [cell envelope] → r 1419 5 fwd complex [cytoplasm] | several | - | - | -
r_1419_5_rvs_complex_formation | KLMA_30093_folding [cell envelope] → r 1419 5 rvs complex [cytoplasm] | several | - | - | -
r_1423_6_fwd_complex_formation | KLMA_30093_folding [cell envelope] → r 1423 6 fwd complex [cytoplasm] | several | - | - | -
r_1423_6_rvs_complex_formation | KLMA_30093_folding [cell envelope] → r 1423 6 rvs complex [cytoplasm] | several | - | - | -
r_1424_7_fwd_complex_formation | KLMA_30093_folding [cell envelope] → r 1424 7 fwd complex [cytoplasm] | several | - | - | -
r_1424_7_rvs_complex_formation | KLMA_30093_folding [cell envelope] → r 1424 7 rvs complex [cytoplasm] | several | - | - | -
r_1425_13_fwd_complex_formation | KLMA_30093_folding [cell envelope] → r 1425 13 fwd complex [cytoplasm] | several | - | - | -
r_1425_13_rvs_complex_formation | KLMA_30093_folding [cell envelope] → r 1425 13 rvs complex [cytoplasm] | several | - | - | -
r_1428_2_fwd_complex_formation | KLMA_30093_folding [cell envelope] → r 1428 2 fwd complex [cytoplasm] | several | - | - | -
r_1428_2_rvs_complex_formation | KLMA_30093_folding [cell envelope] → r 1428 2 rvs complex [cytoplasm] | several | - | - | -
r_1429_4_fwd_complex_formation | KLMA_30093_folding [cell envelope] → r 1429 4 fwd complex [cytoplasm] | several | - | - | -
r_1429_4_rvs_complex_formation | KLMA_30093_folding [cell envelope] → r 1429 4 rvs complex [cytoplasm] | several | - | - | -
Importing KLMA_30105 into m | KLMA 30105 peptide [cytoplasm] → KLMA 30105 peptide [mitochondrion] | several | - | - | -
export KLMA_30105 subunit from m | KLMA 30105 subunit [mitochondrion] → KLMA 30105 subunit [cytoplasm] | several | - | - | -
KLMA_30107 Signal peptidase | H2O [cytoplasm] + KLMA 30107 translocate 3 [cytoplasm] → KLMA_30107 [endoplasmic reticulum] + KLMA_30107_sp [endoplasmic reticulum] | several | - | - | -
KLMA_30107_export sp to cytosol | KLMA_30107_sp [endoplasmic reticulum] → KLMA 30107 sp [cytoplasm] | several | - | - | -
KLMA 30107 GPI G6 OG M1 M9 ERADM sec Sbh1p Sss1p Ssh1p Cdc48p Ubx2p Ufd1p Npl4p complex | 8 Ubiquitin for Transfer [cytoplasm] + KLMA_30107_GPI_G6_OG_M1_M9_misf_G5 [endoplasmic reticulum] → 8 Ubiquitin [cytoplasm] + KLMA 30107 GPI G6 OG M1 M9 misf G6 [cytoplasm] | several | - | - | -
KLMA 30107 GPI G6 OG M1 M9 ERAD sec Dsk2p Rad23p Png1p Uba1p complex | KLMA 30107 GPI G6 OG M1 M9 misf G6 [cytoplasm] → 4 N-acetyl-alpha-D-glucosamine 1-phosphate [cytoplasm] + 17 D-mannose [endoplasmic reticulum] + KLMA 30107 misfolding [cytoplasm] | several | - | - | -
KLMA 30107 GPI G6 OG M1 M8 GNG G4 GOG G2 mature GLER COPI formation Arf1p Gea1p Gea2p Rer1p Erd2p Cop1p Sec26p Sec27p Sec21p Ret2p Sec28p Ret3p | 2 H2O [cytoplasm] + 2 GTP [cytoplasm] + KLMA 30107 GPI G6 OG M1 M8 GNG G4 GOG G2 mature[Golgi] [Golgi] → 2 H+ [cytoplasm] + 2 phosphate [cytoplasm] + 2 GDP [cytoplasm] + KLMA 30107 GPI G6 OG M1 M8 GNG G4 GOG G2 mature COPI G1 [cytoplasm] | several | - | - | -
KLMA 30107 GPI G6 OG M1 M8 GNG G4 GOG G2 mature GLER COPI uncoating and fission Rer1p Ret2p Cop1p Sec27p Sec21p Bet1p | KLMA 30107 GPI G6 OG M1 M8 GNG G4 GOG G2 mature COPI G1 [cytoplasm] → KLMA_30107_mature [endoplasmic reticulum] | several | - | - | -
KLMA_30124_Post_translation_PSTB_sec_Get1_Get2_complex | KLMA 30124 translocate 2 [cytoplasm] → KLMA_30124 [endoplasmic reticulum] | several | - | - | -
KLMA_30124_GPI_G6_Survaliancecplx formation of misfoled protein_Yos9p_Hrd1p_Hrd3p | 8 Ubiquitin for Transfer [cytoplasm] + KLMA_30124_GPI_G6_misf_G5 [endoplasmic reticulum] → 8 Ubiquitin [cytoplasm] + KLMA 30124 GPI G6 misf G6 [cytoplasm] | several | - | - | -
KLMA 30124 GPI G6 mature LDSV Arf1p Sec3p Sec5p Sec6p Sec8p Sec10p Sec15p Exo70p Exo84p Sec4p Chc1p Clc1p | H2O [cytoplasm] + GTP [cytoplasm] + KLMA 30124 GPI G6 mature[Golgi] [Golgi] → H+ [cytoplasm] + phosphate [cytoplasm] + GDP [cytoplasm] + KLMA_30124_folding [cell envelope] | several | - | - | -
r_0052_fwd_complex_formation | KLMA_80408_folding [mitochondrial membrane] + KLMA_20466_folding [mitochondrial membrane] + KLMA_50550_folding [cell envelope] + KLMA_30124_folding [cell envelope] → r 0052 fwd complex [cytoplasm] | several | - | - | -
r_0052_rvs_complex_formation | KLMA_80408_folding [mitochondrial membrane] + KLMA_20466_folding [mitochondrial membrane] + KLMA_50550_folding [cell envelope] + KLMA_30124_folding [cell envelope] → r 0052 rvs complex [cytoplasm] | several | - | - | -
r_0053_fwd_complex_formation | KLMA_80408_folding [mitochondrial membrane] + KLMA_20466_folding [mitochondrial membrane] + KLMA_50550_folding [cell envelope] + KLMA_30124_folding [cell envelope] → r 0053 fwd complex [cytoplasm] | several | - | - | -
r_0053_rvs_complex_formation | KLMA_80408_folding [mitochondrial membrane] + KLMA_20466_folding [mitochondrial membrane] + KLMA_50550_folding [cell envelope] + KLMA_30124_folding [cell envelope] → r 0053 rvs complex [cytoplasm] | several | - | - | -
Importing KLMA_30148 into m | KLMA 30148 peptide [cytoplasm] → KLMA 30148 peptide [mitochondrion] | several | - | - | -
export KLMA_30148 subunit from m | KLMA 30148 subunit [mitochondrion] → KLMA 30148 subunit [cytoplasm] | several | - | - | -
KLMA_30152 Signal peptidase | H2O [cytoplasm] + KLMA 30152 translocate 3 [cytoplasm] → KLMA_30152 [endoplasmic reticulum] + KLMA_30152_sp [endoplasmic reticulum] | several | - | - | -
KLMA_30152_ERNG_NG_OSTC_complex ER N-glycosylation | 3 Glucose(3)Mannose(9)GlucoseNAc(2)-PP-dolichol [endoplasmic reticulum] + KLMA_30152 [endoplasmic reticulum] → 3 dolichyl phosphate[endoplasmic reticulum] + KLMA_30152_G3M9 [endoplasmic reticulum] | several | - | - | -
KLMA_30152_export sp to cytosol | KLMA_30152_sp [endoplasmic reticulum] → KLMA 30152 sp [cytoplasm] | several | - | - | -
KLMA_30152_M9_Survaliancecplx formation of misfoled protein_Yos9p_Hrd1p_Hrd3p | 8 Ubiquitin for Transfer [cytoplasm] + KLMA_30152_M9_misf_G5 [endoplasmic reticulum] → 8 Ubiquitin [cytoplasm] + KLMA 30152 M9 misf G6 [cytoplasm] | several | - | - | -
KLMA 30152 M9 ERAD sec Dsk2p Rad23p Png1p Uba1p complex | KLMA 30152 M9 misf G6 [cytoplasm] → 6 N-acetyl-alpha-D-glucosamine 1-phosphate [cytoplasm] + 21 D-mannose [endoplasmic reticulum] + KLMA 30152 misfolding [cytoplasm] | several | - | - | -
KLMA 30152 M8 GNG G4 mature HDSVI Arf1p Pep12p Swa2p Chc1p Clc1p Apl4p Apl2p Apm1p Aps1p | H2O [cytoplasm] + GTP [cytoplasm] + KLMA 30152 M8 GNG G4 mature[Golgi] [Golgi] → H+ [cytoplasm] + phosphate [cytoplasm] + GDP [cytoplasm] + KLMA_30152_M8_GNG_G4_mature [cell envelope] | several | - | - | -
KLMA 30152 M8 GNG G4 mature HDSVII Vps1p Chc1p Clc1p | H2O [cytoplasm] + GTP [cytoplasm] + KLMA_30152_M8_GNG_G4_mature [cell envelope] → H+ [cytoplasm] + phosphate [cytoplasm] + GDP [cytoplasm] + KLMA 30152 folding [extracellular] | several | - | - | -
r_0377_3_complex_formation | KLMA 30152 folding [extracellular] → r 0377 3 complex [cytoplasm] | several | - | - | -
r_0379_3_complex_formation | KLMA 30152 folding [extracellular] → r 0379 3 complex [cytoplasm] | several | - | - | -
r_0380_3_complex_formation | KLMA 30152 folding [extracellular] → r 0380 3 complex [cytoplasm] | several | - | - | -
r_1200_3_complex_formation | KLMA 30152 folding [extracellular] → r 1200 3 complex [cytoplasm] | several | - | - | -
KLMA_30155_Post_translation_PSTA_sec_BIP_NEFS_complex | 14 ATP [cytoplasm] + 14 H2O [cytoplasm] + KLMA 30155 translocate 3 [cytoplasm] → 14 H+ [cytoplasm] + 14 ADP [cytoplasm] + 14 phosphate [cytoplasm] + KLMA_30155 [endoplasmic reticulum] | several | - | - | -
KLMA_30155_Survaliancecplx formation of misfoled protein_Yos9p_Hrd1p_Hrd3p | 8 Ubiquitin for Transfer [cytoplasm] + KLMA_30155_misf_G5 [endoplasmic reticulum] → 8 Ubiquitin [cytoplasm] + KLMA 30155 misf G6 [cytoplasm] | several | - | - | -
KLMA 30155 mature LDSV Arf1p Sec3p Sec5p Sec6p Sec8p Sec10p Sec15p Exo70p Exo84p Sec4p Chc1p Clc1p | H2O [cytoplasm] + GTP [cytoplasm] + KLMA 30155 mature[Golgi] [Golgi] → H+ [cytoplasm] + phosphate [cytoplasm] + GDP [cytoplasm] + KLMA_30155_folding [cell envelope] | several | - | - | -
r_0148_1_complex_formation | KLMA_30155_folding [cell envelope] → r 0148 1 complex [cytoplasm] | several | - | - | -
KLMA_30158 Signal peptidase | H2O [cytoplasm] + KLMA 30158 translocate 3 [cytoplasm] → KLMA_30158 [endoplasmic reticulum] + KLMA_30158_sp [endoplasmic reticulum] | several | - | - | -
KLMA_30158_export sp to cytosol | KLMA_30158_sp [endoplasmic reticulum] → KLMA 30158 sp [cytoplasm] | several | - | - | -
KLMA_30158_ERADM_sec_Sbh1p_Sss1p_Ssh1p_Cdc48p_Ubx2p_Ufd1p_Npl4p_complex | 8 Ubiquitin for Transfer [cytoplasm] + KLMA_30158_misf_G5 [endoplasmic reticulum] → 8 Ubiquitin [cytoplasm] + KLMA 30158 misf G6 [cytoplasm] | several | - | - | -